One subsystem of Rectum.out.p_ctg.gfa.seq.fa.len.linear.fa.bin.313 (ParkinsonLab/ChickenGIT_modeling), a genome-scale metabolic model of an organism or community that the file does not name: 3 reactions and 1 gene.

1. (R)-4'-Phosphopantothenate:L-cysteine ligase, EC 6.3.2.5
   CTP + L-Cysteine + 4-phosphopantothenate -> 2 H+ + PPi + CMP + (R)-4'-Phosphopantothenoyl-L-cysteine  (cytosol)
   Genes: Rectum_out_p_ctg_gfa_seq_fa_len_linear_f_907841_906651
   KEGG R04231; MetaNetX MNXR103119

2. N-[(R)-4'-Phosphopantothenoyl]-L-cysteine carboxy-lyase, EC 4.1.1.36
   H+ + (R)-4'-Phosphopantothenoyl-L-cysteine -> CO2 + Phosphopantetheine  (cytosol)
   Genes: Rectum_out_p_ctg_gfa_seq_fa_len_linear_f_907841_906651
   KEGG R03269; MetaNetX MNXR103098

3. (R)-4'-Phosphopantothenate:L-cysteine ligase, EC 6.3.2.5
   ATP + L-Cysteine + 4-phosphopantothenate -> 2 H+ + AMP + PPi + (R)-4'-Phosphopantothenoyl-L-cysteine  (cytosol)
   Genes: Rectum_out_p_ctg_gfa_seq_fa_len_linear_f_907841_906651
   KEGG R04230; MetaNetX MNXR103120

Subsystem: coenzyme A biosynthesis I (prokaryotic)